Glutathione metabolism in Staphylococcus epidermidis VCU126
Subsystem of AGORA2 Staphylococcus epidermidis VCU126, a genome-scale metabolic model of Staphylococcus epidermidis VCU126, version 2.01. It holds 10 reactions and 11 genes.

1. (5-Glutamyl)-peptide:amino-acid 5-glutamyltransferase (5GLUP5T1), EC 2.3.2.2
   L-3-Cyanoalanine + L-glutamate + H+ <-> gamma-Glutamyl-beta-cyanoalanine + H2O  (cytosol)
   Genes: EQW00_RS02240 [WP_001832324.1]

2. (5-Glutamyl)-peptide:amino-acid 5-glutamyltransferase (5GLUP5T2), EC 2.3.2.2
   L-3-Cyanoalanine + L-glutamate + 2 H+ -> gamma-Glutamyl-3-aminopropiononitrile + CO2 + H2O  (cytosol)
   Genes: EQW00_RS02240 [WP_001832324.1]

3. Alanyl Aminopeptidase (Cys-Gly) (AMPTASECG), EC 3.4.11.1, 3.4.11.2, 3.4.11.23, 3.4.13.-, 3.4.13.18
   L-cysteinylglycine + H2O -> L-cysteine + Glycine  (cytosol)
   Genes: (map [WP_002457092.1] or SEVCU126_RS10375) or SEVCU126_RS06150 or SEVCU126_RS00755

4. Gamma-Glutamylcysteine Synthetase (GLUCYS), EC 6.3.2.2
   ATP + L-cysteine + L-glutamate -> ADP + gamma-L-Glutamyl-L-cysteine + H+ + phosphate  (cytosol)

5. Glutathione Synthetase (GTHS), EC 6.3.2.3
   ATP + gamma-L-Glutamyl-L-cysteine + Glycine -> ADP + Reduced glutathione + H+ + phosphate  (cytosol)

6. glutathione:NADP+ oxidoreductase (CoA-acylating) (GLTNOR)
   CoA + Reduced glutathione + NADP+ <-> CoA-glutathione + NADPH  (cytosol)
   Genes: WP_002486284.1 or WP_001829263.1 or SEVCU126_RS08235

7. Glutathione: 15-HPETE oxidoreductase (GOR)
   15(S)-HPETE(1-) + 2 Reduced glutathione <-> Oxidized glutathione + H2O + (15S)-15-Hydroxy-5,8,11-cis-13-trans-eicosatetraenoate  (cytosol)
   Genes: WP_002438004.1 or WP_001829502.1

8. Glutathione Peroxidase (GTHP), EC 1.11.1.9
   2 Reduced glutathione + Hydrogen peroxide -> Oxidized glutathione + 2 H2O  (cytosol)
   Genes: (WP_001829502.1 or WP_002438004.1) or (WP_002438004.1 or WP_001829502.1)

9. Gamma-glutamyltransferase (GGTA), EC 2.3.2.2
   L-cysteinylglycine + L-glutamate -> Reduced glutathione + H2O  (cytosol)
   Genes: EQW00_RS02240 [WP_001832324.1]

10. trypanothione:hydroperoxide oxidoreductase (TPTHOR)
   N1,N8-Bis(glutathionyl)spermidine + Hydroperoxide <-> H2O + ROH + Trypanothione disulfide  (cytosol)
   Genes: bcp [WP_001830449.1]